One subsystem of Path2Models BMID000000142463, a genome-scale metabolic model of Wolbachia endosymbiont of Drosophila simulans wHa: 13 reactions and 9 genes.
The model assigns no subsystems; reactions are grouped by the KEGG pathway of their KEGG reaction, so a group may be only a fragment of its pathway. Arrows are two-way because the pipeline did not curate directions.

- H(+) + UDP-N-acetylmuramoyl-L-alanyl-D-glutamyl-6-carboxy-L-lysyl-D-alanyl-D-alanine + ADP + phosphate <=> UDP-N-acetylmuramoyl-L-alanyl-D-gamma-glutamyl-meso-2,6-diaminoheptanedioate(4-) + ATP + D-alanyl-D-alanine in the intracellular. UDP-N-acetylmuramoyl-L-alanyl-D-glutamyl-meso-2,6-diaminoheptanedioate:D-alanyl-D-alanine ligase(ADP-forming) (EC 6.3.2.10, 6.3.2.15), encoded by wHa_09460. KEGG R04617.
- H(+) + ADP + UDP-N-acetyl-alpha-D-muramoyl-L-alanyl-gamma-D-glutamyl-L-lysyl-D-alanyl-D-alanine + phosphate <=> ATP + D-alanyl-D-alanine + UDP-N-acetylmuramoyl-L-alanyl-D-gamma-glutamyl-L-lysine(3-) in the intracellular. UDP-N-acetylmuramoyl-L-alanyl-D-glutamyl-L-lysine:alanyl-D-alanine ligase (ADP-forming) (EC 6.3.2.10), encoded by wHa_09460. KEGG R04573.
- H(+) + D-alanyl-D-alanine + ADP + phosphate <=> 2 D-alanine zwitterion + ATP in the intracellular. D-alanine:D-alanine ligase (ADP-forming) (EC 6.3.2.4), encoded by wHa_01330. KEGG R01150.
- H(+) + UDP-N-acetylmuramoyl-L-alanyl-D-gamma-glutamyl-meso-2,6-diaminoheptanedioate(4-) + ADP + phosphate <=> ATP + meso-2,6-diaminopimelic acid dizwitterion + UDP-N-acetylmuramoyl-L-alanyl-D-glutamate(4-) in the intracellular. UDP-N-acetylmuramoyl-L-alanyl-D-glutamate:(L)-meso-2,6-diaminoheptanedioate gamma-ligase (ADP-forming) (EC 6.3.2.13), encoded by wHa_07770. KEGG R02788.
- H(+) + ADP + phosphate + UDP-N-acetylmuramoyl-L-alanyl-D-glutamate(4-) <=> UDP-N-acetylmuramoyl-L-alaninate(3-) + ATP + D-glutamate in the intracellular. UDP-N-acetylmuramoyl-L-alanine:D-glutamate ligase(ADP-forming) (EC 6.3.2.9), encoded by wHa_07310. KEGG R02783.
- H(+) + UDP-N-acetylmuramoyl-L-alaninate(3-) + ADP + phosphate <=> ATP + L-alanine zwitterion + UDP-N-acetyl-alpha-D-muramate in the intracellular. UDP-N-acetylmuramate:L-alanine ligase (ADP-forming) (EC 6.3.2.8), encoded by wHa_02850. KEGG R03193.
- H(+) + NADH(2-) + UDP-N-acetyl-3-O-(1-carboxylatovinyl)-alpha-D-glucosamine <=> UDP-N-acetyl-alpha-D-muramate + NAD(+) in the intracellular. UDP-N-acetylmuramate:NADP+ oxidoreductase (EC 1.1.1.158), encoded by wHa_04310. KEGG R03191.
- H(+) + UDP-N-acetyl-3-O-(1-carboxylatovinyl)-alpha-D-glucosamine + NADPH <=> NADP(+) + UDP-N-acetyl-alpha-D-muramate in the intracellular. UDP-N-acetylmuramate:NADP+ oxidoreductase (EC 1.1.1.158), encoded by wHa_04310. KEGG R03192.
- H(+) + undecaprenyldiphosphonato-N-acetyl-(N-acetylglucosaminyl)muramoyl-L-alanyl-gamma-D-glutamyl-L-lysyl-D-alanyl-D-alanine + UDP <=> undecaprenyldiphosphonato-N-acetylmuramoyl-L-alanyl-D-gamma-glutamyl-L-lysyl-D-alanyl-D-alanine + UDP-N-acetyl-alpha-D-glucosamine(2-) in the intracellular. UDP-N-acetyl-D-glucosamine:N-acetyl-alpha-D-muramyl(oyl-L-Ala-gamma-D-Glu-L-Lys-D-Ala-D-Ala)-diphosphoundecaprenol 4-beta-N-acetylglucosaminlytransferase (EC 2.4.1.227), encoded by wHa_05250. KEGG R05662, R06173.
- undecaprenyldiphosphonato-N-acetylmuramoyl-L-alanyl-D-gamma-glutamyl-L-lysyl-D-alanyl-D-alanine + UMP(2-) <=> UDP-N-acetyl-alpha-D-muramoyl-L-alanyl-gamma-D-glutamyl-L-lysyl-D-alanyl-D-alanine + ditrans,octacis-undecaprenyl phosphate in the intracellular. UDPMurAc(oyl-L-Ala-D-gamma-Glu-L-Lys-D-Ala-D-Ala):undecaprenyl-phosphate phospho-N-acetylmuramoyl-pentapeptide-transferase (EC 2.7.8.13), encoded by wHa_09210. KEGG R05629.
- UDP-N-acetylmuramoyl-L-alanyl-D-glutamyl-6-carboxy-L-lysyl-D-alanyl-D-alanine + ditrans,octacis-undecaprenyl phosphate <=> N-acetylmuramoyl-L-alanyl-D-glutamyl-meso-2,6-diaminopimelyl-D-alanyl-D-alanine-diphosphoundecaprenol + UMP(2-) in the intracellular. UDP-N-acetylmuramoyl-L-alanyl-gamma-D-glutamyl-meso-2,6-diaminopimeloyl-D-alanyl-D-alanine:undecaprenyl-phosphate phospho-N-acetylmuramoyl-pentapeptide-transferase (EC 2.7.8.13), encoded by wHa_09210. KEGG R05630.
- H(+) + N-acetylmuramoyl-L-alanyl-D-glutamyl-meso-2,6-diaminopimelyl-D-alanyl-D-alanine-diphosphoundecaprenyl-N-acetylglucosamine + UDP <=> N-acetylmuramoyl-L-alanyl-D-glutamyl-meso-2,6-diaminopimelyl-D-alanyl-D-alanine-diphosphoundecaprenol + UDP-N-acetyl-alpha-D-glucosamine(2-) in the intracellular. UDP-N-acetyl-D-glucosamine:undecaprenyl-diphospho-N-acetylmuramoyl-L-alanyl-gamma-D-glutamyl-meso-2,6-diaminopimeloyl-D-alanyl-D-alanine 4-beta-N-acetylglucosaminlytransferase (EC 2.4.1.227), encoded by wHa_05250. KEGG R05032, R06174.
- UDP-N-acetyl-alpha-D-glucosamine(2-) + phosphoenolpyruvate <=> UDP-N-acetyl-3-O-(1-carboxylatovinyl)-alpha-D-glucosamine + phosphate in the intracellular. Phosphoenolpyruvate:UDP-N-acetyl-D-glucosamine 1-carboxyvinyl-transferase (EC 2.5.1.7), encoded by wHa_09990. KEGG R00660.

Subsystem: Peptidoglycan biosynthesis